One subsystem of AGORA2 Salmonella enterica subsp enterica serovar Saintpaul str SARA23, a genome-scale metabolic model of Salmonella enterica subsp enterica serovar Saintpaul str SARA23, version 2.01: 230 reactions and 110 genes.

1. Demand for ATP, Cytosolic
   ATP + H2O => ADP + H+ + phosphate  (cytosol)

2. DNA replication
   => DNA replication  (cytosol)
   Genes: SESPA_RS27625 and SESPA_RS20245 and SESPA_RS16875 and (SESPA_RS26455 or WP_000059095.1) and SESPA_RS23265 and unknown genes and (SESPA_RS26440 or WP_000072047.1) and SESPA_RS26950 and SESPA_RS23300 and SESPA_RS07325 and unknown gene and SESPA_RS12010 and SESPA_RS11245 and unknown gene and (WP_000918865.1 or SESPA_RS23445) and unknown gene and SESPA_RS10090 and SESPA_RS26450 and SESPA_RS14250 and unknown genes and (WP_001281271.1 or SESPA_RS19475)

3. Protein biosynthesis
   => Protein biosynthesis  (cytosol)
   Genes: SESPA_RS13360 and SESPA_RS24445 and SESPA_RS24440 and SESPA_RS06820 and SESPA_RS24520 and SESPA_RS24095 and SESPA_RS24500 and SESPA_RS24430 and SESPA_RS24530 and SESPA_RS23895 and SESPA_RS24560 and SESPA_RS26460 and SESPA_RS25590 and SESPA_RS24485 and (SESPA_RS11170 or SESPA_RS27630) and SESPA_RS24525 and SESPA_RS24535 and SESPA_RS23440 and SESPA_RS15095 and SESPA_RS23795 and SESPA_RS24515 and SESPA_RS24490 and SESPA_RS08380 and SESPA_RS07995 and (SESPA_RS11175 or SESPA_RS06515) and unknown gene and SESPA_RS15090 and SESPA_RS11505 and SESPA_RS24510 and SESPA_RS24540 and SESPA_RS15100 and SESPA_RS10015 and SESPA_RS24460 and unknown gene and SESPA_RS25585 and SESPA_RS24505 and SESPA_RS24475 and (SESPA_RS24755 or SESPA_RS08530) and SESPA_RS12020 and SESPA_RS05465 and SESPA_RS25935 and SESPA_RS24480 and SESPA_RS24090 and SESPA_RS24590 and SESPA_RS15085 and SESPA_RS20660 and SESPA_RS24550 and SESPA_RS15600 and SESPA_RS22630 and SESPA_RS24450 and SESPA_RS24555 and SESPA_RS10115 and SESPA_RS17775 and SESPA_RS24470 and SESPA_RS23900 and SESPA_RS21140 and SESPA_RS24545 and (WP_001285165.1 or SESPA_RS24400) and SESPA_RS21125 and SESPA_RS25940 and SESPA_RS13535 and SESPA_RS09185 and SESPA_RS17735 and SESPA_RS24495 and unknown gene and SESPA_RS24595 and SESPA_RS21640 and SESPA_RS24465 and SESPA_RS06825 and SESPA_RS18940 and SESPA_RS20180 and SESPA_RS09175 and SESPA_RS15080 and SESPA_RS07990 and unknown gene and SESPA_RS07980 and SESPA_RS06815

4. RNA transcription
   => RNA transcription  (cytosol)
   Genes: unknown gene and SESPA_RS06835 and SESPA_RS21130 and SESPA_RS23415 and unknown gene and SESPA_RS06830 and (SESPA_RS26465 or WP_000239725.1) and SESPA_RS24435 and (SESPA_RS23815 or WP_001031038.1) and SESPA_RS20005 and SESPA_RS20945 and unknown gene and (WP_001120159.1 or SESPA_RS23450)

Boundary reactions, cytosol, leaves the system: 4-Hydroxy-benzyl alcohol; 5-deoxyribose; 5-Methylthio-D-ribose; S-Adenosyl-4-methylthio-2-oxobutanoate; Hydroquinone; Sodium; Biotin; 5-Deoxyadenosine; [ThiS protein].

Boundary reactions, cytosol, both ways: 4,5-dihydroxy-2,3-pentanedione; Produced biomass; Peptidoglycan polymer (n-1 subunits); 5,6-Dimethylbenzimidazole; Sulfur; Thiocarboxy-[ThiS protein].

Boundary reactions, extracellular space, both ways: (S)-propane-1,2-diol; 1,5-Diaminopentane; 2-Dehydro-3-deoxy-D-gluconate; 2-Demethylmenaquinone 8; (3,4-dihydroxyphenyl)acetate; L-dopa; 3-Hydroxyphenylacetate; 4-Aminobutanoate; (4-hydroxyphenyl)acetaldehyde; 5-Aminosalicylic Acid (Mesalamine); 5-Fluorouracil; 7-Aminoclonazepam; chenodeoxycholate; Acetate; N-Acetyl-5-Aminosalicylic Acid; Acetaldehyde; N-acetyl-D-glucosamine; N-Acetylisoniazid; N-acetylneuraminate; Adenine; Adenosine; Adenosylcobalamin; 2-Oxoglutarate; D-alanine; L-alanine; L-alanyl-L-aspartate; L-alanyl-L-glutamine; L-alanyl-L-glutamate; L-alanylglycine; L-alanyl-L-histidine; L-alanyl-L-leucine; L-alanyl-L-threonine; Allantoin; 7-Amino Nitrozepam; L-arabinose; Arabinotriose; Arbutin; L-arginine; L-aspartate; (R)-3-hydroxybutyrate; benzoate; Benzamide; calcium(2+); Cob(I)alamin; Cob(II)alamin; Cadmium; L-cysteinylglycine; Chloramphenicol; Cholate; Citrate; Chloride; Carbon dioxide; Co2+; L-Carnitine; cytosine; crotonobetaine; Cu2+; L-cysteine; Cytidine; Clonazepam; 2-deoxyadenosine; deoxycholic acid; Deoxycytidine; Gemcitabine; 2,2-Difluorodeoxyuridine; glycochenodeoxycholate; Deoxyguanosine; 5,6-Dihydro-5-fluorouracil; Deoxyinosine; Dimethyl sulfide; Dimethyl sulfoxide; Dopamine; 2-deoxy-D-ribose; Deoxyuridine; Ethanolamine; Ethanol; 5-Fluorocytosine; Fe2+; Fe3+; Ferrichrome; Formate; D-Fructose; L-Fucose 1-phosphate; L-fucose; Fumarate; D-Glucose 6-phosphate; D-Galactose; D-Galactarate; D-Galactonate; galactitol; D-Galacturonate; D-Glucosamine; gamma-butyrobetaine; glycolaldehyde; glycocholate; D-glucose; D-gluconate; D-glucarate(2-); D-glucuronate; L-glutamine; L-glutamate; Glycine; Glycyl-L-asparagine; Glycyl-L-aspartate; glycine betaine; Glycerol; Glycerol 3-phosphate; Gly-Cys; Glycyl-L-glutamine; Glycyl-L-glutamate; Glycylleucine; Glycyl-L-methionine; Glycylphenylalanine; Glycylproline; Glycyl-L-tyrosine; Guanosine; proton; Water; Hydrogen sulfide; Hexadecanoate (n-C16:0); Hg2+; L-histidine; Hypoxanthine; L-Idonate; L-isoleucine; myo-inositol; Inosine; Isoniazid; potassium; D-lactate; L-lactate; L-leucine; L-lysine; L-malate; Maltose; Maltohexaose; maltotriose; D-Mannose; D-Mannose 6-phosphate; mannotriose (beta-1,4); Melibiose; methanol; D-Methionine; L-methionine; L-methionyl-L-alanine; L-methionine-R-sulfoxide; L-Methionine Sulfoxide; magnesium; Mn2+; D-Mannitol.

Boundary reactions, extracellular space, both ways: Menaquinone 8; Sodium; Nitrosochloramphenicol; Ammonium; nickel; NMN; Nitrite; Nitrate; Nitrazepam, Benzalin, Neozepam; O2; Oxaloacetate; octadecanoate (n-C18:0); Ornithine; oxalate(2-); Lead; p-Cresol; L-phenylalanine; Protoheme; hydrogenphosphate; Pimelate; (R)-Pantothenate; Propionate; Diphosphate; Phenylpropanoate; L-proline; Putrescine; Pyruvate; D-ribose; L-Rhamnose; Salicin; D-glucitol; selenate; selenite; D-serine; L-serine; Siroheme; sulfate; Spermidine; Succinate; Sucrose; Taurine; taurocholate; taurochenodeoxycholate; Taurodeoxycholic acid; Thiamin; L-threonine; Thymidine; trimethylamine; Trimethylamine N-oxide; Trehalose; L-tryptophan; thiosulfate(2-); tetradecanoate (n-C14:0); L-tyrosine; uracil; Uridine; L-valine; Xanthine; xanthosine; aldehydo-D-xylose; Zinc.

Subsystem: Exchange/demand reaction